Caffeine metabolism in Zea mays
Subsystem of v1 (niazchebuet/mazie_CH), a genome-scale metabolic model of Zea mays. It holds 22 reactions and 3 genes.
The model file names no subsystems; reactions are grouped by the subsystem or pathway that their identifiers have in BiGG, VMH, KEGG or MetaCyc, so a group may be only a fragment of its pathway.

- S-Adenosyl-L-Methionine + 1,7-Dimethylxanthine -> Adenosyl-Homo-Cys + Caffeine in the  Bundle sheath cytosol. S-adenosyl-L-methionine 1,7-dimethylxanthine N3-methyltransferase, no gene assigned.
- S-Adenosyl-L-Methionine + 1,7-Dimethylxanthine -> Adenosyl-Homo-Cys + Caffeine in the  Mesophyll cytosol. S-adenosyl-L-methionine 1,7-dimethylxanthine N3-methyltransferase, no gene assigned.
- Oxygen + H2O + 1-Methylxanthine -> Hydrogen Peroxide + 1-Methyluric Acid in the  Bundle Sheath Peroxisome. 1-methylxanthine oxygen oxidoreductase, encoded by LOC100384368 [GRMZM2G050984].
- Oxygen + H+ + NADH + 1,7-Dimethylxanthine <-> H2O + NAD + Formaldehyde + 1-Methylxanthine in the  Bundle sheath cytosol. rxn07749, no gene assigned.
- H2O + NADP + Formaldehyde + 1,7-Dimethylxanthine -> Oxygen + H+ + NADPH + Caffeine in the  Bundle sheath cytosol. rxn07729, encoded by LOC100273383 [GRMZM2G025832].
- H+ + NADH + Oxygen + 1,7-Dimethylxanthine <-> H2O + NAD + Formaldehyde + 1-Methylxanthine in the  Bundle sheath mitochondria. rxn07749, no gene assigned.
- H+ + NADH + Oxygen + 1-Methylxanthine <-> H2O + NAD + Xanthine + Formaldehyde in the  Bundle sheath mitochondria. rxn07759, no gene assigned.
- H+ + NADH + Oxygen + 1,7-Dimethylxanthine <-> H2O + NAD + Formaldehyde + 1-Methylxanthine in the  Bundle sheath plastid. rxn07749, no gene assigned.
- H+ + NADH + Oxygen + 1-Methylxanthine <-> H2O + NAD + Formaldehyde + Xanthine in the  Bundle sheath plastid. rxn07759, no gene assigned.
- Oxygen + H+ + NADH + 1,7-Dimethylxanthine <-> H2O + NAD + Formaldehyde + 1-Methylxanthine in the  Mesophyll cytosol. rxn07749, no gene assigned.
- H+ + Oxygen + NADH + 1-Methylxanthine <-> H2O + NAD + Formaldehyde + Xanthine in the  Bundle Sheath Peroxisome. rxn07759, no gene assigned.
- H+ + NADH + Oxygen + 1-Methylxanthine <-> H2O + NAD + Xanthine + Formaldehyde in the  Mesophyll mitochondria. rxn07759, no gene assigned.
- NADH + H+ + Oxygen + 1-Methylxanthine <-> H2O + NAD + Formaldehyde + Xanthine in the  Mesophyll plastid. rxn07759, no gene assigned.
- H2O + Oxygen + 1,7-Dimethylxanthine -> Hydrogen Peroxide + 1,7-Dimethyluric Acid in the  Bundle sheath mitochondria. 1,7-dimethylxanthine oxygen oxidoreductase, encoded by LOC100384368 [GRMZM2G050984].
- H2O + Oxygen + 1,7-Dimethylxanthine -> Hydrogen Peroxide + 1,7-Dimethyluric Acid in the  Bundle sheath plastid. 1,7-dimethylxanthine oxygen oxidoreductase, encoded by LOC100384368 [GRMZM2G050984].
- Oxygen + H2O + 1,7-Dimethylxanthine -> Hydrogen Peroxide + 1,7-Dimethyluric Acid in the  Bundle Sheath Peroxisome. 1,7-dimethylxanthine oxygen oxidoreductase, encoded by LOC100384368 [GRMZM2G050984].
- H2O + Oxygen + 1,7-Dimethylxanthine -> Hydrogen Peroxide + 1,7-Dimethyluric Acid in the  Mesophyll mitochondria. 1,7-dimethylxanthine oxygen oxidoreductase, encoded by LOC100384368 [GRMZM2G050984].
- H2O + Oxygen + 1,7-Dimethylxanthine -> Hydrogen Peroxide + 1,7-Dimethyluric Acid in the  Mesophyll plastid. 1,7-dimethylxanthine oxygen oxidoreductase, encoded by LOC100384368 [GRMZM2G050984].
- Oxygen + H2O + Theobromine -> Hydrogen Peroxide + 3,7-Dimethyluric Acid in the  Bundle Sheath Peroxisome. 3,7-dimethylxanthine oxygen oxidoreductase, encoded by LOC100384368 [GRMZM2G050984].
- Oxygen + H2O + 7-Methylxanthine -> Hydrogen Peroxide + 7-Methyluric Acid in the  Bundle Sheath Peroxisome. 7-methylxanthine oxygen oxidoreductase, encoded by LOC100384368 [GRMZM2G050984].
- H2O + Ubiquinone + Caffeine <-> Ubiquinol + 1,3,7-Trimethyluric Acid in the  Bundle Sheath Peroxisome. caffeine ubiquinone oxidoreductase, no gene assigned.
- Oxygen + 2 H2O + 1,3,7-Trimethyluric Acid -> Hydrogen Peroxide + CO2 + 3,6,8-Trimethylallantoin in the  Bundle Sheath Peroxisome. R07981, encoded by LOC100274529 [GRMZM2G164141].

Genes: LOC100273383, LOC100384368, LOC100274529